1196190.3 (emmamglass/PATHGENN): Styrene degradation
Organism: Listeria monocytogenes serotype 1/2a str. 10-1047
3 reactions and 6 genes.
The model file names no subsystems; reactions are grouped by the subsystem or pathway that their identifiers have in BiGG, VMH, KEGG or MetaCyc, so a group may be only a fragment of its pathway.
The model names genes by KEGG entries, such as lmn:LM5578_0928. These are probably homologs, not this organism's own genes.

- Acrylamide + H2O → Acrylate + NH3 in the cytosol. Acrylamidase (EC 3.5.1.4), encoded by lmn:LM5578_0928 or lagg:B0E33_10030 or lmn:LM5578_0257 or fbt:D770_25305.
- Acetate + Lactoyl-CoA ⇌ Acetyl-CoA + L-Lactate in the cytosol. rxn03798 (EC 2.8.3.1), encoded by lmn:LM5578_2375.
- 3-Vinylcatechol + O2 → 2-Hydroxy-6-oxoocta-2,4,7-trienoate + H+ in the cytosol. rxn03704 (EC 1.13.11.2), encoded by lmn:LM5578_0721.

Genes: lmn:LM5578_0928, lagg:B0E33_10030, lmn:LM5578_0257, fbt:D770_25305, lmn:LM5578_2375, lmn:LM5578_0721